1912855.5 (emmamglass/ProbioticsAndWomensHealth): Chloroalkane and chloroalkene degradation
Organism: Faecalimonas umbilicata
4 reactions and 8 genes.
The model file names no subsystems; reactions are grouped by the subsystem or pathway that their identifiers have in BiGG, VMH, KEGG or MetaCyc, so a group may be only a fragment of its pathway.
Gene identifiers with a prefix, such as sbu:SpiBuddy_2716, appear to be sequence matches in KEGG and can belong to other species.

reaction | equation | compartment | EC | gene rule | PMID
rxn14089_c: cis-3-Chloro-2-propene-1-ol:NAD+ oxidoreductase | NAD + cis-3-Chloro-2-propene-1-ol <-> NADH + cis-3-Chloroallyl aldehyde + H+ | cytosol | 1.1.1.1 | sbu:SpiBuddy_2716 or bfr:BF1290 or csci:HDCHBGLK_00499 | -
rxn06890_c: rxn06890 | H2O + cis-3-Chloroallyl aldehyde -> cis-3-Chloroacrylic acid + 3 H+ | cytosol | 1.2.1.3 | cct:CC1_34210 or ddh:Desde_0807 | -
rxn06926_c: Reduced Ferredoxin:Acetylene Oxidoreductase (Atp-Hydrolysing) | Ethyne + H2O + ATP + H+ + Reducedferredoxin <-> Ethylene + ADP + Phosphate + Oxidizedferredoxin | cytosol | 1.18.6.1 | mig:Metig_1419 or mmq:MmarC5_1528 or cle:Clole_0452 | -
rxn03598_c: Chloroacetaldehyde:NAD+ oxidoreductase | 2-Chloroethanal + H2O + NAD <-> Chloroacetic acid + NADH + 2 H+ | cytosol | 1.2.1.-, 1.2.1.3 | cct:CC1_34210 or ddh:Desde_0807 | -